AGORA2 Ruminococcaceae nov ERR1022451: Glycolysis/gluconeogenesis
Organism: Ruminococcaceae nov ERR1022451
25 reactions and 32 genes.

1. alcohol dehydrogenase (ethanol), EC 1.1.1.1, 1.1.1.71
   Ethanol + NAD+ <=> Acetaldehyde + H+ + NADH  (cytosol)
   Genes: ERR1022451.contigs.RAST.CDS.1271 or ERR1022451.contigs.RAST.CDS.1493 or ERR1022451.contigs.RAST.CDS.3084 or ERR1022451.contigs.RAST.CDS.389 or ERR1022451.contigs.RAST.CDS.2681 or ERR1022451.contigs.RAST.CDS.1622 or ERR1022451.contigs.RAST.CDS.591

2. Aldehyde Dehydrogenase (Acetaldehyde, NAD), EC 1.2.1.3, 1.2.1.5
   Acetaldehyde + H2O + NAD+ => Acetate + 2 H+ + NADH  (cytosol)
   Genes: ERR1022451.contigs.RAST.CDS.3085

3. Enolase, EC 4.2.1.11
   D-Glycerate 2-phosphate <=> H2O + Phosphoenolpyruvate  (cytosol)
   Genes: ERR1022451.contigs.RAST.CDS.3036

4. Pyruvate Kinase, EC 2.7.1.40
   ADP + H+ + Phosphoenolpyruvate => ATP + Pyruvate  (cytosol)
   Genes: ERR1022451.contigs.RAST.CDS.1122 or ERR1022451.contigs.RAST.CDS.3407

5. L-Lactate Dehydrogenase, EC 1.1.1.27
   L-lactate + NAD+ <=> H+ + NADH + Pyruvate  (cytosol)
   Genes: ERR1022451.contigs.RAST.CDS.1537 or ERR1022451.contigs.RAST.CDS.2004 or ERR1022451.contigs.RAST.CDS.1681

6. Pyruvate,phosphate dikinase., EC 2.7.9.1
   ATP + phosphate + Pyruvate => AMP + H+ + Phosphoenolpyruvate + Diphosphate  (cytosol)
   Genes: ERR1022451.contigs.RAST.CDS.3082

7. aldose 1-epimerase (glucose), reversible, EC 5.1.3.3
   beta D-glucose <=> D-glucose  (cytosol)
   Genes: ERR1022451.contigs.RAST.CDS.1263

8. Hexokinase (D-Glucose:ATP), EC 2.7.1.1, 2.7.1.2
   ATP + D-glucose => ADP + D-Glucose 6-phosphate + H+  (cytosol)
   Genes: ERR1022451.contigs.RAST.CDS.2099

9. alpha-D-Glucose 6-phosphate ketol-isomerase, EC 5.3.1.9
   D-Glucose 6-phosphate <=> beta-D-glucose 6-phosphate  (cytosol)
   Genes: ERR1022451.contigs.RAST.CDS.2613

10. beta-D-Glucose 6-phosphate ketol-isomerase, EC 5.3.1.9
   beta-D-glucose 6-phosphate <=> D-Fructose 6-phosphate  (cytosol)
   Genes: ERR1022451.contigs.RAST.CDS.2613

11. Phosphofructokinase, EC 2.7.1.11
   ATP + D-Fructose 6-phosphate => ADP + D-Fructose 1,6-bisphosphate + H+  (cytosol)
   Genes: ERR1022451.contigs.RAST.CDS.2081 or ERR1022451.contigs.RAST.CDS.757

12. Fructose-Bisphosphate Aldolase, EC 4.1.2.13
   D-Fructose 1,6-bisphosphate <=> Dihydroxyacetone phosphate + Glyceraldehyde 3-phosphate  (cytosol)
   Genes: ERR1022451.contigs.RAST.CDS.756

13. Triose-Phosphate Isomerase, EC 5.3.1.1
   Dihydroxyacetone phosphate <=> Glyceraldehyde 3-phosphate  (cytosol)
   Genes: ERR1022451.contigs.RAST.CDS.3038

14. Glyceraldehyde-3-Phosphate Dehydrogenase, EC 1.2.1.12, 1.2.1.59
   Glyceraldehyde 3-phosphate + NAD+ + phosphate <=> 3-Phospho-D-glyceroyl phosphate + H+ + NADH  (cytosol)
   Genes: ERR1022451.contigs.RAST.CDS.2338 or ERR1022451.contigs.RAST.CDS.93

15. Phosphoglycerate Kinase, EC 2.7.2.3
   3-Phospho-D-glycerate + ATP <=> 3-Phospho-D-glyceroyl phosphate + ADP  (cytosol)
   Genes: ERR1022451.contigs.RAST.CDS.3039

16. Fructose-Bisphosphatase, EC 3.1.3.11
   D-Fructose 1,6-bisphosphate + H2O => D-Fructose 6-phosphate + phosphate  (cytosol)
   Genes: ERR1022451.contigs.RAST.CDS.1313

17. Glucose-6-Phosphate Isomerase, EC 5.3.1.9
   D-Glucose 6-phosphate <=> D-Fructose 6-phosphate  (cytosol)
   Genes: ERR1022451.contigs.RAST.CDS.2613

18. phosphoglucomutase, EC 5.4.2.2
   beta D-Glucose 1-phosphate <=> beta-D-glucose 6-phosphate  (cytosol)
   Genes: ERR1022451.contigs.RAST.CDS.811

19. glucose-1-phosphate adenylyltransferase, EC 2.7.7.27
   ATP + D-Glucose 1-phosphate + H+ => ADP alpha-D-glucoside(2-) + Diphosphate  (cytosol)
   Genes: ERR1022451.contigs.RAST.CDS.288 and ERR1022451.contigs.RAST.CDS.287

20. ATPD-glucose 6-phosphotransferase, EC 2.7.1.1
   ATP + beta D-glucose => ADP + beta-D-glucose 6-phosphate + H+  (cytosol)
   Genes: ERR1022451.contigs.RAST.CDS.2099

21. pyruvate dehydrogenase (dihydrolipoamide) reversible, EC 2.3.1.12
   S-Acetyldihydrolipoamide + CoA <=> Acetyl-CoA + dihydrolipoamide  (cytosol)
   Genes: ERR1022451.contigs.RAST.CDS.1639

22. pyruvate dehydrogenase (dihydrolipoamide dehydrogenase), EC 1.8.1.4
   dihydrolipoamide + NAD+ => H+ + lipoamide + NADH  (cytosol)
   Genes: ERR1022451.contigs.RAST.CDS.1640

23. Phosphofructokinase, EC 2.7.1.11
   ATP + D-Tagatose 6-phosphate => ADP + H+ + D-Tagatose 1,6-biphosphate  (cytosol)
   Genes: ERR1022451.contigs.RAST.CDS.757 or ERR1022451.contigs.RAST.CDS.2081

24. Phosphoglycerate Mutase, EC 5.4.2.1, 5.4.2.11, 5.4.2.12
   D-Glycerate 2-phosphate <=> 3-Phospho-D-glycerate  (cytosol)
   Genes: ERR1022451.contigs.RAST.CDS.3037

25. D-Glyceraldehyde:NAD+ Oxidoreductase Ec:1.2.1.3
   D-Glyceraldehyde + H2O + NAD+ <=> D-glycerate + 2 H+ + NADH  (cytosol)
   Genes: ERR1022451.contigs.RAST.CDS.3085

Genes: ERR1022451.contigs.RAST.CDS.1271, ERR1022451.contigs.RAST.CDS.1493, ERR1022451.contigs.RAST.CDS.3084, ERR1022451.contigs.RAST.CDS.389, ERR1022451.contigs.RAST.CDS.2681, ERR1022451.contigs.RAST.CDS.1622, ERR1022451.contigs.RAST.CDS.591, ERR1022451.contigs.RAST.CDS.3085, ERR1022451.contigs.RAST.CDS.3036, ERR1022451.contigs.RAST.CDS.756, ERR1022451.contigs.RAST.CDS.1313, ERR1022451.contigs.RAST.CDS.2613, ERR1022451.contigs.RAST.CDS.1263, ERR1022451.contigs.RAST.CDS.2338, ERR1022451.contigs.RAST.CDS.93, ERR1022451.contigs.RAST.CDS.288, ERR1022451.contigs.RAST.CDS.287, ERR1022451.contigs.RAST.CDS.2099, ERR1022451.contigs.RAST.CDS.1537, ERR1022451.contigs.RAST.CDS.2004, ERR1022451.contigs.RAST.CDS.1681, ERR1022451.contigs.RAST.CDS.1639, ERR1022451.contigs.RAST.CDS.1640, ERR1022451.contigs.RAST.CDS.2081, ERR1022451.contigs.RAST.CDS.757, ERR1022451.contigs.RAST.CDS.3039, ERR1022451.contigs.RAST.CDS.3037, ERR1022451.contigs.RAST.CDS.811, ERR1022451.contigs.RAST.CDS.3082, ERR1022451.contigs.RAST.CDS.1122, ERR1022451.contigs.RAST.CDS.3407, ERR1022451.contigs.RAST.CDS.3038